AGORA2 Escherichia coli DEC11C: Miscellaneous
Organism: Escherichia coli DEC11C
16 reactions and 30 genes.

1. ADP:alpha-D-aldose-1-phosphate adenylyltransferase (AAPAT)
   ADP + beta-L-Aldose 1-phosphate <=> ADP-aldose + hydrogenphosphate  (cytosol)
   Genes: WP_001090384.1

2. Amide hydrolase (AMDH)
   Amide + Water <=> R total + Ammonium  (cytosol)
   Genes: BD61_RS03970 or WP_001399854.1

3. cyclic 2,3-diphosphoglycerate synthase (CSDPGS)
   2,3-bisphosphonato-D-glycerate(5-) + ATP + proton <=> ADP + Cyclic 2,3-bisphospho-D-glycerate + hydrogenphosphate  (cytosol)
   Genes: BD61_RS10745 or WP_001219242.1

4. D-Glyceraldehyde 3-phosphate phosphatase (GLYALDPP)
   L-arginine + Glyceraldehyde 3-phosphate <=> proton + L-N2-(2-Carboxyethyl)arginine + hydrogenphosphate  (cytosol)
   Genes: WP_000357259.1 or BD61_RS07795

5. Carboxylic Acid Dissociation (H2CO3D), EC 4.2.1.1
   Carbon dioxide + Water <=> proton + Bicarbonate  (cytosol)
   Genes: BD61_RS23605 or BD61_RS24815 or WP_000651599.1 or WP_000658652.1

6. Peptidylproline Cis-Trans-Isomerase (HMR_9492), EC 5.2.1.8
   Peptidylproline-(Omega=0) <=> Peptidylproline-(Omega=180)  (cytosol)
   Genes: WP_000861334.1 or WP_000969363.1

7. Aminoacyl-tRNA Aminoacylhydrolase (HMR_9522), EC 3.1.1.29
   N-Substituted-Aminoacyl-tRNA + Water => N-Substituted-Amino-Acid + tRNA  (cytosol)
   Genes: BD61_RS04435

8. S-Adenosyl-L-Methionine:2- (3-Carboxy-3-Aminopropyl)-L-Histidine Methyltransferase (HMR_9549), EC 2.1.1.98
   Peptide-2-[3-Carboxy-3-(Methylammonio)Propyl]-L-Histidine + S-Adenosyl-L-homocysteine + proton <=> Peptide-2-(3-Carboxy-3-Aminopropyl)-L-Histidine + S-Adenosyl-L-methionine  (cytosol)
   Genes: WP_000068701.1

9. alcohol:NAD+ oxidoreductase (OHNADOR)
   2-Hydroxymethylnaphthalene + Nicotinamide adenine dinucleotide <=> 2-Naphthaldehyde + proton + Nicotinamide adenine dinucleotide - reduced  (cytosol)
   Genes: WP_000737339.1 or WP_000855625.1 or BD61_RS23685 or BD61_RS05660 or BD61_RS02370 or BD61_RS18750 or BD61_RS17565

10. alcohol:NAD+ oxidoreductase (OHOR)
   1-Hydroxymethylnaphthalene + Nicotinamide adenine dinucleotide <=> 1-Naphthaldehyde + proton + Nicotinamide adenine dinucleotide - reduced  (cytosol)
   Genes: WP_000737339.1 or WP_000855625.1 or BD61_RS05660 or BD61_RS23685 or BD61_RS18750 or BD61_RS17565 or BD61_RS02370

11. Orthophosphoric-monoester phosphohydrolase (alkaline optimum) (OPMEPH)
   Water + Phosphate monoester <=> proton + alcohol + hydrogenphosphate  (cytosol)
   Genes: WP_000114234.1

12. NAD+:peptide-diphthamide N-(ADP-D-ribosyl)transferase (PDT)
   Nicotinamide adenine dinucleotide + Peptide diphthamide <=> proton + Nicotinamide + Peptide N-(ADP-D-ribosyl)diphthamide  (cytosol)
   Genes: BD61_RS25505 or WP_000477808.1

13. primary_alcohol:NAD+ oxidoreductase (POHNADOR)
   Primary alcohol + Nicotinamide adenine dinucleotide <=> Aldehyde + proton + Nicotinamide adenine dinucleotide - reduced  (cytosol)
   Genes: WP_000737339.1 or WP_000855625.1 or BD61_RS23685 or BD61_RS05660 or BD61_RS18750 or BD61_RS02370 or BD61_RS17565

14. [Acetyl-CoA carboxylase] phosphate phosphohydrolase (PPH)
   [Acetyl-CoA carboxylase] phosphate + Water <=> [Acetyl-CoA carboxylase] + proton + hydrogenphosphate  (cytosol)
   Genes: WP_000057871.1 or WP_000482901.1

15. Peroxidase (Multiple Substrates) (PRDX), EC 1.11.1.21, 1.11.1.6, 1.11.1.7
   Hydrogen peroxide + methanol => formaldehyde + 2 Water  (cytosol)
   Genes: (BD61_RS16255 or BD61_RS04040) or (BD61_RS04040 or WP_001199172.1)

16. Secondary_alcohol:NAD+ oxidoreductase (SOHOR)
   Secondary alcohol + Nicotinamide adenine dinucleotide <=> proton + Ketone + Nicotinamide adenine dinucleotide - reduced  (cytosol)
   Genes: BD61_RS23685 or BD61_RS05660 or WP_000737339.1 or WP_000855625.1 or BD61_RS18750 or BD61_RS17565 or BD61_RS02370